One subsystem of NT5013 (franciscozorrilla/melanie_screen_GEMs), a genome-scale metabolic model of an organism or community that the file does not name: 17 reactions and 1 gene.
The model file names no subsystems; reactions are grouped by the subsystem or pathway that their identifiers have in BiGG, VMH, KEGG or MetaCyc, so a group may be only a fragment of its pathway.

1. 3-methylbutanoic acid transport via diffusion (extracellular to periplasm)
   3-Methylbutanoic acid [extracellular space] <=> 3-Methylbutanoic acid [periplasm]
   Genes: NZ_CABKNR010000011_1_549

2. 4-hydroxybenzaldehyde transport via diffusion (extracellular to periplasm)
   4-Hydroxybenzaldehyde [extracellular space] <=> 4-Hydroxybenzaldehyde [periplasm]
   Genes: NZ_CABKNR010000011_1_549

3. 4-Hydroxybenzoate transport (extracellular)
   4-Hydroxybenzoate [extracellular space] <=> 4-Hydroxybenzoate [periplasm]
   Genes: NZ_CABKNR010000011_1_549

4. Arsenate transporter (extracellular to periplasm)
   Arsenate [extracellular space] <=> Arsenate [periplasm]
   Genes: NZ_CABKNR010000011_1_549

5. Butanol transport via diffusion (extracellular to periplasm)
   Butanol [extracellular space] <=> Butanol [periplasm]
   Genes: NZ_CABKNR010000011_1_549

6. Cromate transport via diffusion (extracellular to periplasm)
   Chromate [extracellular space] <=> Chromate [periplasm]
   Genes: NZ_CABKNR010000011_1_549

7. Guanine transport via diffusion (extracellular to periplasm)
   Guanine [extracellular space] <=> Guanine [periplasm]
   Genes: NZ_CABKNR010000011_1_549

8. Bicarbonate transport via diffusion (extracellular to periplasm)
   Bicarbonate [extracellular space] <=> Bicarbonate [periplasm]

9. Isobutyrate transport via diffusion (extracellular to periplasm)
   Isobutyrate [extracellular space] <=> Isobutyrate [periplasm]
   Genes: NZ_CABKNR010000011_1_549

10. L-cysteate transport via ABC system  (extracellular to periplasm)
   L-Cysteate [extracellular space] <=> L-Cysteate [periplasm]
   Genes: NZ_CABKNR010000011_1_549

11. Maltohexaose transport via diffusion (extracellular to periplasm) irreversible
   Maltohexaose [extracellular space] => Maltohexaose [periplasm]

12. MaltoseMaltotriose transport via diffusion (extracellular to periplasm) irreversible
   Maltose [extracellular space] => Maltose [periplasm]

13. Nitrogen exchange, diffusion (extra-organism to periplasm)
   Nitrogen [extracellular space] <=> Nitrogen [periplasm]
   Genes: NZ_CABKNR010000011_1_549

14. Oxalate:Formate antiporter (extracellular to periplasm)
   Oxalate [extracellular space] <=> Oxalate [periplasm]
   Genes: NZ_CABKNR010000011_1_549

15. Protoheme transport irreversible out via diffusion (periplasm to extracellular)
   Protoheme [periplasm] => Protoheme [extracellular space]

16. Salmochelin S4 Fe III transport via ton system extracellular
   H+ [periplasm] + Salmochelin-S4-Fe-III [extracellular space] => H+ [cytosol] + Salmochelin-S4-Fe-III [periplasm]

17. Toluene  outer membrane porin transport
   Toluene [extracellular space] <=> Toluene [periplasm]
   Genes: NZ_CABKNR010000011_1_549

Subsystem: Transport, Outer Membrane